One subsystem of 1386087.3 (emmamglass/PATHGENN), a genome-scale metabolic model of Neisseria meningitidis LNP21362: 11 reactions and 18 genes.
The model file names no subsystems; reactions are grouped by the subsystem or pathway that their identifiers have in BiGG, VMH, KEGG or MetaCyc, so a group may be only a fragment of its pathway.
Identifiers like nme:NMB0951 are KEGG genes, often of other species, which seem to stand in for this genome's matching genes.

1. Complex_II, EC 1.3.5.1
   Q + Succinate <-> Fumarate + QH2  (cytosol)
   Genes: nme:NMB0951 or nmh:NMBH4476_1222 or nme:NMB0948 or lhk:LHK_02418 or bact:AB656_01305 or nmh:NMBH4476_1223

2. Fumarate Hydratase, EC 4.2.1.2
   L-Malate <-> H2O + Fumarate  (cytosol)
   Genes: ccv:CCV52592_0433 or nmc:NMC1534 or nme:NMB1458

3. Citrate Synthase, EC 2.3.3.1, 2.3.3.16, 2.3.3.3
   H2O + Acetyl-CoA + Oxaloacetate -> Citrate + CoA + H+  (cytosol)
   Genes: nme:NMB0954 or vtu:IX91_24070

4. Aconitate Hydratase, EC 4.2.1.3, 4.2.1.4
   Citrate <-> H2O + cis-Aconitate  (cytosol)
   Genes: nmp:NMBB_1801 or dex:HWD60_11570

5. Aconitate Hydratase, Cytoplasmic, Putative / Citrate Hydro-Lyase/Aconitase, Putative, EC 4.2.1.3
   cis-Aconitate + H2O <-> Isocitrate  (cytosol)
   Genes: nmp:NMBB_1801 or dex:HWD60_11570

6. Isocitrate:Nadp+ Oxidoreductase, EC 1.1.1.42
   NADP + Isocitrate <-> NADPH + H+ + Oxalosuccinate  (cytosol)
   Genes: nme:NMB0920

7. IDH (ambiguous), EC 1.1.1.42, 4.1.1.-
   Oxalosuccinate + H+ -> CO2 + 2-Oxoglutarate  (cytosol)
   Genes: nme:NMB0920

8. 2-Oxoglutarate Dehydrogenase E1 Component, Putative / Oxoglutarate Decarboxylase, Putative / Alpha-Ketoglutaric Dehydrogenase, Putative, EC 1.2.4.2
   2-Oxoglutarate + TPP + H+ -> 3-Carboxy-1-hydroxypropyl-ThPP + CO2  (cytosol)
   Genes: nme:NMB0955

9. 2-oxoglutarate dehydrogenase E1 component, putative / oxoglutarate decarboxylase, putative / alpha-ketoglutaric dehydrogenase, putative, EC 1.2.4.2
   3-Carboxy-1-hydroxypropyl-ThPP + Enzyme N6-(lipoyl)lysine <-> S-Succinyldihydrolipoamide-E + TPP  (cytosol)
   Genes: nme:NMB0955

10. 2-oxoacid dehydrogenase family protein, EC 2.3.1.61
   Succinyl-CoA + Dihydrolipoamide-E <-> S-Succinyldihydrolipoamide-E + CoA  (cytosol)
   Genes: nme:NMB0956

11. Succinate Thiokinase, EC 6.2.1.5
   ATP + CoA + Succinate <-> ADP + Phosphate + Succinyl-CoA  (cytosol)
   Genes: nme:NMB0960 or nme:NMB0959

Genes: nme:NMB0951, nmh:NMBH4476_1222, nme:NMB0948, lhk:LHK_02418, bact:AB656_01305, nmh:NMBH4476_1223, nme:NMB0954, vtu:IX91_24070, nmp:NMBB_1801, dex:HWD60_11570, ccv:CCV52592_0433, nmc:NMC1534, nme:NMB1458, nme:NMB0960, nme:NMB0959, nme:NMB0920, nme:NMB0955, nme:NMB0956

Subsystem: Citrate cycle (TCA cycle)